AAA028E20_SEED_model (joshamilton/Hamilton_acI_2017): Citrate cycle (TCA cycle)
Organism: an organism or community that the file does not name
8 reactions and 7 genes.
The model file names no subsystems; reactions are grouped by the subsystem or pathway that their identifiers have in BiGG, VMH, KEGG or MetaCyc, so a group may be only a fragment of its pathway.

- NADP + Isocitrate <=> H+ + Oxalosuccinate + NADPH in the cytosol_0. Isocitrate:NADP+ oxidoreductase (decarboxylating) (EC 1.1.1.42), encoded by AAA028E20_CDS_33 or AAA028E20_CDS_32.
- H+ + Oxalosuccinate => CO2 + 2-Oxoglutarate in the cytosol_0. Oxalosuccinate:NADP+ oxidoreductase (decarboxylating) (EC 1.1.1.42), encoded by AAA028E20_CDS_33 or AAA028E20_CDS_32.
- H+ + 2-Oxoglutarate + TPP => 3-Carboxy-1-hydroxypropyl-ThPP + CO2 in the cytosol_0. 2-Oxoglutarate:Thiamin diphosphate 2-oxidoreductase(decarboxylating (EC 1.2.4.2), encoded by AAA028E20_CDS_1564.
- Lipoamide + 3-Carboxy-1-hydroxypropyl-ThPP <=> S-Succinyldihydrolipoamide + TPP in the cytosol_0. 3-Carboxy-1-hydroxypropyl-ThPP:lipoamde (EC 1.2.4.2), encoded by AAA028E20_CDS_1564.
- L-Malate + NAD <=> H+ + Oxaloacetate + NADH in the cytosol_0. (S)-malate:NAD+ oxidoreductase (EC 1.1.1.37), encoded by AAA028E20_CDS_946.
- Isocitrate <=> cis-Aconitate + H2O in the cytosol_0. isocitrate hydro-lyase (EC 4.2.1.3), encoded by unknown gene and AAA028E20_CDS_1738.
- Citrate <=> cis-Aconitate + H2O in the cytosol_0. citrate hydro-lyase (EC 4.2.1.3), encoded by unknown gene and AAA028E20_CDS_1738.
- Succinate + ATP + CoA <=> Succinyl-CoA + Phosphate + ADP in the cytosol_0. Succinate:CoA ligase (ADP-forming) (EC 6.2.1.4), encoded by AAA028E20_CDS_952 and AAA028E20_CDS_951.